Protein export - Clostridium botulinum BKT015925
KEGG pathway cbn03060
Organism: Clostridium botulinum BKT015925 (Prokaryotes > Bacteria > Clostridia > Clostridium)
Projected from a reference pathway through KEGG orthologs, so not all of it need apply to this organism.
Class: Genetic Information Processing > Folding, sorting and degradation

Genes
- secY (CbC4_0248): preprotein translocase, SecY subunit [K03076]
- CbC4_0214: Preprotein translocase secE subunit [K03073]
- CbC4_0576: preprotein translocase, SecG subunit [K03075]
- secD (CbC4_1061): protein-export membrane protein SecD [K03072]
- secF (CbC4_1062): protein-export membrane protein SecF [K03074]
- CbC4_0776: putative preprotein translocase [K03210]
- CbC4_1057: preprotein translocase, YajC subunit [K03210]
- CbC4_0004: Membrane protein oxaA [K03217]
- secA (CbC4_2247): preprotein translocase, SecA subunit [K03070; EC 7.4.2.8]
- CbC4_1470: signal recognition particle protein [K03106; EC 3.6.5.4]
- ftsY (CbC4_1472): signal recognition particle-docking protein FtsY [K03110]
- lepB (CbC4_0503): signal peptidase I [K03100; EC 3.4.21.89]
- CbC4_2143: signal peptidase I [K03100; EC 3.4.21.89]
- CbC4_1178: signal peptidase II [K03101; EC 3.4.23.36]
- CbC4_1924: Lipoprotein signal peptidase (Prolipoprotein signalpeptidase) (Signal peptidase II) (SPase II) [K03101; EC 3.4.23.36]
